Aminoacyl-tRNA biosynthesis - Sulfitobacter sp. PM12
KEGG pathway sulp00970
Organism: Sulfitobacter sp. PM12 (Prokaryotes > Bacteria > Alphaproteobacteria > Sulfitobacter)
Derived from the reference map by orthology, which does not show that the pathway is active here.
Only part of this genome's gene assignments is listed here.
Class: Genetic Information Processing > Translation

[Reactions]
- L-Tyrosine => L-Tyrosyl-tRNA(Tyr). ATP + L-Tyrosine + tRNA(Tyr) <=> AMP + Diphosphate + L-Tyrosyl-tRNA(Tyr) (R02918, EC 6.1.1.1). Catalysed by tyrosyl-tRNA synthetase: tyrS (AADW22_10675).
- L-Alanine => L-Alanyl-tRNA. ATP + L-Alanine + tRNA(Ala) <=> AMP + Diphosphate + L-Alanyl-tRNA (R03038, EC 6.1.1.7). Catalysed by alanyl-tRNA synthetase: alaS (AADW22_08480).
- L-Arginine => L-Arginyl-tRNA(Arg). ATP + L-Arginine + tRNA(Arg) <=> AMP + Diphosphate + L-Arginyl-tRNA(Arg) (R03646, EC 6.1.1.19). Catalysed by arginyl-tRNA synthetase: argS (AADW22_10760).
- L-Asparaginyl-tRNA(Asn) => L-Aspartyl-tRNA(Asn). L-Asparaginyl-tRNA(Asn) + L-Glutamate + Orthophosphate + ADP <=> L-Aspartyl-tRNA(Asn) + L-Glutamine + ATP + H2O (R04212, EC 6.3.5.6). Catalysed by aspartyl-tRNA(Asn)/glutamyl-tRNA(Gln) amidotransferase subunit A: AADW22_00685; aspartyl-tRNA(Asn)/glutamyl-tRNA(Gln) amidotransferase subunit B: gatB (AADW22_11580); aspartyl-tRNA(Asn)/glutamyl-tRNA(Gln) amidotransferase subunit C: gatC (AADW22_06360).
- L-Cysteine => L-Cysteinyl-tRNA(Cys). ATP + L-Cysteine + tRNA(Cys) <=> AMP + Diphosphate + L-Cysteinyl-tRNA(Cys) (R03650, EC 6.1.1.16). Catalysed by cysteinyl-tRNA synthetase: cysS (AADW22_10825).
- Glutaminyl-tRNA => L-Glutamyl-tRNA(Gln). Glutaminyl-tRNA + L-Glutamate + Orthophosphate + ADP <=> L-Glutamyl-tRNA(Gln) + L-Glutamine + ATP + H2O (R03905, EC 6.3.5.7). Catalysed by aspartyl-tRNA(Asn)/glutamyl-tRNA(Gln) amidotransferase subunit A: AADW22_00685; aspartyl-tRNA(Asn)/glutamyl-tRNA(Gln) amidotransferase subunit B: gatB; aspartyl-tRNA(Asn)/glutamyl-tRNA(Gln) amidotransferase subunit C: gatC.
- Glycine => Glycyl-tRNA(Gly). ATP + Glycine + tRNA(Gly) <=> AMP + Diphosphate + Glycyl-tRNA(Gly) (R03654, EC 6.1.1.14). Catalysed by glycyl-tRNA synthetase beta chain: glyS (AADW22_11905).
- L-Histidine => L-Histidyl-tRNA(His). ATP + L-Histidine + tRNA(His) <=> AMP + Diphosphate + L-Histidyl-tRNA(His) (R03655, EC 6.1.1.21). Catalysed by histidyl-tRNA synthetase: hisS (AADW22_05760).
- L-Isoleucine => L-Isoleucyl-tRNA(Ile). ATP + L-Isoleucine + tRNA(Ile) <=> AMP + Diphosphate + L-Isoleucyl-tRNA(Ile) (R03656, EC 6.1.1.5). Catalysed by isoleucyl-tRNA synthetase: ileS (AADW22_04880).
- L-Leucine => L-Leucyl-tRNA. ATP + L-Leucine + tRNA(Leu) <=> AMP + Diphosphate + L-Leucyl-tRNA (R03657, EC 6.1.1.4). Catalysed by leucyl-tRNA synthetase: leuS (AADW22_00745).
- L-Methionine => L-Methionyl-tRNA. ATP + L-Methionine + tRNA(Met) <=> AMP + Diphosphate + L-Methionyl-tRNA (R03659, EC 6.1.1.10). Catalysed by methionyl-tRNA synthetase: metG (AADW22_12500).
- L-Methionyl-tRNA + 10-Formyltetrahydrofolate <=> Tetrahydrofolate + N-Formylmethionyl-tRNA (R03940, EC 2.1.2.9). Catalysed by methionyl-tRNA formyltransferase: fmt (AADW22_14345).
- L-Phenylalanine => L-Phenylalanyl-tRNA(Phe). ATP + L-Phenylalanine + tRNA(Phe) <=> AMP + Diphosphate + L-Phenylalanyl-tRNA(Phe) (R03660, EC 6.1.1.20). Catalysed by phenylalanyl-tRNA synthetase alpha chain: pheS (AADW22_03515); phenylalanyl-tRNA synthetase beta chain: pheT (AADW22_03530).
- L-Proline => L-Prolyl-tRNA(Pro). ATP + L-Proline + tRNA(Pro) <=> AMP + Diphosphate + L-Prolyl-tRNA(Pro) (R03661, EC 6.1.1.15). Catalysed by prolyl-tRNA synthetase: proS (AADW22_06605).
- L-Serine => L-Seryl-tRNA(Ser). ATP + L-Serine + tRNA(Ser) <=> AMP + Diphosphate + L-Seryl-tRNA(Ser) (R03662, EC 6.1.1.11). Catalysed by seryl-tRNA synthetase: serS (AADW22_07365).
- L-Threonine => L-Threonyl-tRNA(Thr). ATP + L-Threonine + tRNA(Thr) <=> AMP + Diphosphate + L-Threonyl-tRNA(Thr) (R03663, EC 6.1.1.3). Catalysed by threonyl-tRNA synthetase: thrS (AADW22_06770).
- L-Tryptophan => L-Tryptophanyl-tRNA(Trp). ATP + L-Tryptophan + tRNA(Trp) <=> AMP + Diphosphate + L-Tryptophanyl-tRNA(Trp) (R03664, EC 6.1.1.2). Catalysed by tryptophanyl-tRNA synthetase: trpS (AADW22_03665).
- L-Valine => L-Valyl-tRNA(Val). ATP + L-Valine + tRNA(Val) <=> AMP + Diphosphate + L-Valyl-tRNA(Val) (R03665, EC 6.1.1.9). Catalysed by valyl-tRNA synthetase: AADW22_12575.
- L-Aspartate => L-Aspartyl-tRNA(Asp). tRNA(Asp) + L-Aspartate + ATP <=> L-Aspartyl-tRNA(Asp) + Diphosphate + AMP (R05577, EC 6.1.1.12). Catalysed by aspartyl-tRNA synthetase: aspS (AADW22_03620).
- L-Glutamate => L-Glutamyl-tRNA(Glu). tRNA(Glu) + L-Glutamate + ATP <=> L-Glutamyl-tRNA(Glu) + Diphosphate + AMP (R05578, EC 6.1.1.17). Catalysed by glutamyl-tRNA synthetase: gltX (AADW22_03880), gltX (AADW22_11000).
- L-Serine => L-Seryl-tRNA(Sec). ATP + L-Serine + tRNA(Sec) <=> AMP + Diphosphate + L-Seryl-tRNA(Sec) (R08218, EC 6.1.1.11). Catalysed by seryl-tRNA synthetase: serS.
- L-Seryl-tRNA(Sec) => L-Selenocysteinyl-tRNA(Sec). L-Seryl-tRNA(Sec) + Selenophosphoric acid <=> L-Selenocysteinyl-tRNA(Sec) + Orthophosphate (R08219, EC 2.9.1.1). Catalysed by L-seryl-tRNA(Ser) seleniumtransferase: selA (AADW22_04090).

[Other genes on the map]
- AADW22_08425: tRNA-Asn [K14220]
